Sulfur cycle - Escherichia fergusonii
KEGG pathway efe01320
Organism: Escherichia fergusonii (Prokaryotes > Bacteria > Enterobacteria > Escherichia)
Genes are placed on KEGG's reference pathway by orthology. The organism may not use every step.
Class: Pathway map

## Assimilatory sulfate reduction, sulfate => H2S (module M00176, complete in this genome)
Step 1: Sulfate => Adenylyl sulfate. ATP + Sulfate <=> Diphosphate + Adenylyl sulfate (R00529, EC 2.7.7.4). Catalysed by sulfate adenylyltransferase subunit 1: cysN (EFER_0316); sulfate adenylyltransferase subunit 2: cysD (EFER_0315).
Step 2: Adenylyl sulfate => 3'-Phosphoadenylyl sulfate. ATP + Adenylyl sulfate <=> ADP + 3'-Phosphoadenylyl sulfate (R00509, EC 2.7.1.25). Catalysed by adenylylsulfate kinase: cysC (EFER_0317).
Step 3: 3'-Phosphoadenylyl sulfate => Sulfite. Thioredoxin + 3'-Phosphoadenylyl sulfate <=> Thioredoxin disulfide + Sulfite + Adenosine 3',5'-bisphosphate (R02021, EC 1.8.4.8). Catalysed by phosphoadenosine phosphosulfate reductase: cysH (EFER_0300).
Step 4: Sulfite => Hydrogen sulfide. Hydrogen sulfide + 3 NADP+ + 3 H2O <=> Sulfite + 3 NADPH + 3 H+ (R00858, EC 1.8.1.2). Catalysed by sulfite reductase (NADPH) flavoprotein alpha-component: cysJ (EFER_0298); sulfite reductase (NADPH) hemoprotein beta-component: cysI (EFER_0299).

## Further reactions
Hydrogen sulfide => L-Cysteine. O-Acetyl-L-serine + Hydrogen sulfide <=> L-Cysteine + Acetate (R00897, EC 2.5.1.47). Catalysed by cysteine synthase: cysK (EFER_0759).

## Modules complete in this genome
Cysteine biosynthesis, serine => cysteine (M00021)
Assimilatory sulfate reduction, sulfate => H2S (M00176)
